Organism: Homo sapiens
Category: Metabolic

## Description
A triglyceride (TG, triacylglycerol, TAG, or triacylglyceride) is an ester derived from glycerol and three fatty acids. Triglycerides are the main constituents of body fat in humans and other animals, as well as vegetable fat. They are also present in the blood to enable the bidirectional transference of adipose fat and blood glucose from the liver, and are a major component of human skin oils. (Wikipedia) De novo biosynthesis of triglycerides is also known as the phosphatidic acid pathway, and it is mainly associated with the liver and adipose tissue. All membrane-localized enzymes are coloured dark green in the image. First, dihydroxyacetone phosphate (or glycerone phosphate) from glycolysis is used by the cytosolic enzyme glycerol-3-phosphate dehydrogenase [NAD(+)] to synthesize sn-glycerol 3-phosphate. Second, the mitochondrial outer membrane enzyme glycerol-3-phosphate acyltransferase esterifies an acyl-group to the sn-1 position of sn-glycerol 3-phosphate to form 1-acyl-sn-glycerol 3-phosphate (lysophosphatidic acid or LPA). The next three steps are localized to the endoplasmic reticulum membrane. The enzyme 1-acyl-sn-glycerol-3-phosphate acyltransferase converts LPA into phosphatidic acid (1,2-diacyl-sn-glycerol 3-phosphate) by esterifying an acyl-group to the sn-2 position of the glycerol backbone. Next, magnesium-dependent phosphatidate phosphatase catalyzes the conversion of phosphatidic acid into diacylglycerol. Last, the enzyme diacylglycerol O-acyltransferase synthesizes triacylglycerol from diacylglycerol and a fatty acyl-CoA.

## Reactions
1. NADH + Dihydroxyacetone phosphate + Hydrogen Ion => NAD + Glycerol 3-phosphate; catalysed by Glycerol-3-phosphate dehydrogenase [NAD(+)], cytoplasmic (GPD1)
2. Arachidonyl-CoA + Glycerol 3-phosphate => Coenzyme A + LPA(20:4(5Z,8Z,11Z,14Z)/0:0); catalysed by Glycerol-3-phosphate acyltransferase 1, mitochondrial (GPAM)
3. LPA(20:4(5Z,8Z,11Z,14Z)/0:0) + Stearidonoyl-CoA => Coenzyme A + PA(20:4(5Z,8Z,11Z,14Z)/18:4(6Z,9Z,12Z,15Z)); catalysed by 1-acyl-sn-glycerol-3-phosphate acyltransferase alpha (AGPAT1)
4. Water + PA(20:4(5Z,8Z,11Z,14Z)/18:4(6Z,9Z,12Z,15Z)) => DG(20:4(5Z,8Z,11Z,14Z)/18:4(6Z,9Z,12Z,15Z)/0:0) + Phosphate; catalysed by Phosphatidate phosphatase LPIN1 (LPIN1)
5. DG(20:4(5Z,8Z,11Z,14Z)/18:4(6Z,9Z,12Z,15Z)/0:0) + Eicosapentaenoyl-CoA => Coenzyme A + TG(20:4(5Z,8Z,11Z,14Z)/18:4(6Z,9Z,12Z,15Z)/20:5(5Z,8Z,11Z,14Z,17Z)); catalysed by Diacylglycerol O-acyltransferase 1 (DGAT1)

## Linked pathways
Glycolysis via Dihydroxyacetone phosphate

## Proteins
Glycerol-3-phosphate acyltransferase 1, mitochondrial (GPAM, Q9HCL2); Glycerol-3-phosphate dehydrogenase [NAD(+)], cytoplasmic (GPD1, P21695); 1-acyl-sn-glycerol-3-phosphate acyltransferase alpha (AGPAT1, Q99943); Diacylglycerol O-acyltransferase 1 (DGAT1, O75907); Phosphatidate phosphatase LPIN1 (LPIN1, Q14693)

## Metabolites
Arachidonyl-CoA; Coenzyme A; DG(20:4(5Z,8Z,11Z,14Z)/18:4(6Z,9Z,12Z,15Z)/0:0); Dihydroxyacetone phosphate; Eicosapentaenoyl-CoA; Glycerol 3-phosphate; Hydrogen Ion; LPA(20:4(5Z,8Z,11Z,14Z)/0:0); NAD; NADH; PA(20:4(5Z,8Z,11Z,14Z)/18:4(6Z,9Z,12Z,15Z)); Phosphate; Stearidonoyl-CoA; TG(20:4(5Z,8Z,11Z,14Z)/18:4(6Z,9Z,12Z,15Z)/20:5(5Z,8Z,11Z,14Z,17Z)); Water

## References
PMID 18238778, PMID 21873652, PMID 16214399, PMID 8944226, PMID 24549054, PMID 7772607, PMID 14702039, PMID 17974005

Pathway: De Novo Triacylglycerol Biosynthesis TG(20:4(5Z,8Z,11Z,14Z)/18:4(6Z,9Z,12Z,15Z)/20:5(5Z,8Z,11Z,14Z,17Z)) (SMP0024932, PW025807)